Purine and Pyrimidine Biosynthesis in an organism or community that the file does not name
Subsystem of SRR9222356.asm1 (Gibbons-Lab/2021_microbiome_course_data), a genome-scale metabolic model of an organism or community that the file does not name. It holds 29 reactions and 28 genes.
The model file names no subsystems; reactions are grouped by the subsystem or pathway that their identifiers have in BiGG, VMH, KEGG or MetaCyc, so a group may be only a fragment of its pathway.

- L-Aspartate + GTP + IMP → N6-(1,2-Dicarboxyethyl)-AMP + GDP + 2 H+ + Phosphate in the cytosol. Adenylosuccinate synthase (EC 6.3.4.4), encoded by k79_30_5.
- N6-(1,2-Dicarboxyethyl)-AMP ⇌ AMP + Fumarate in the cytosol. Adenylsuccinate lyase (EC 4.3.2.2), encoded by k79_30_10.
- (S)-2-[5-Amino-1-(5-phospho-D-ribosyl)imidazole-4-carboxamido]succinate ⇌ 5-Amino-1-(5-Phospho-D-ribosyl)imidazole-4-carboxamide + Fumarate in the cytosol. Adenylosuccinate lyase (EC 4.3.2.2), encoded by k79_30_10.
- 10-Formyltetrahydrofolate + 5-Amino-1-(5-Phospho-D-ribosyl)imidazole-4-carboxamide ⇌ 5-Formamido-1-(5-phospho-D-ribosyl)imidazole-4-carboxamide + 5,6,7,8-Tetrahydrofolate in the cytosol. Phosphoribosylaminoimidazolecarboxamide formyltransferase (EC 2.1.2.3), encoded by k79_58_72.
- H2O + IMP ⇌ 5-Formamido-1-(5-phospho-D-ribosyl)imidazole-4-carboxamide in the cytosol. IMP cyclohydrolase (EC 2.1.2.3, 3.5.4.10), encoded by k79_58_72.
- 10-Formyltetrahydrofolate + N1-(5-Phospho-D-ribosyl)glycinamide ⇌ N2-Formyl-N1-(5-phospho-D-ribosyl)glycinamide + H+ + 5,6,7,8-Tetrahydrofolate in the cytosol. Phosphoribosylglycinamide formyltransferase (EC 2.1.2.2), encoded by k79_58_70 or k79_58_71 or k79_58_73.
- ATP + N2-Formyl-N1-(5-phospho-D-ribosyl)glycinamide + L-Glutamine + H2O → ADP + 2-(Formamido)-N1-(5-phospho-D-ribosyl)acetamidine + L-Glutamate + 2 H+ + Phosphate in the cytosol. Phosphoribosylformylglycinamidine synthase (EC 6.3.5.3), encoded by k79_58_67.
- ATP + 2-(Formamido)-N1-(5-phospho-D-ribosyl)acetamidine → ADP + 5-amino-1-(5-phospho-D-ribosyl)imidazole + H+ + Phosphate in the cytosol. Phosphoribosylaminoimidazole synthase (EC 6.3.3.1), encoded by k79_58_70 or k79_58_73.
- 5-amino-1-(5-phospho-D-ribosyl)imidazole + ATP + Bicarbonate → 5-phosphoribosyl-5-carboxyaminoimidazole + ADP + H+ + Phosphate in the cytosol. Phosphoribosylaminoimidazole carboxylase (EC 6.3.4.18), encoded by k79_58_65 or k79_58_66.
- 5-amino-1-(5-phospho-D-ribosyl)imidazole-4-carboxylate ⇌ 5-phosphoribosyl-5-carboxyaminoimidazole in the cytosol. Phosphoribosylaminoimidazole carboxylase (mutase rxn) (EC 5.4.99.18), encoded by k79_58_65.
- (S)-Dihydroorotate + Fumarate → Orotate + Succinate in the cytosol. Fumarate dependent DHORD (EC 1.3.98.1), encoded by k79_26_30.
- Orotidine 5'-phosphate + Diphosphate ⇌ Orotate + 5-Phospho-alpha-D-ribose 1-diphosphate in the cytosol. Orotate phosphoribosyltransferase (EC 2.4.2.10), encoded by k79_26_37.
- L-Glutamine + H2O + 5-Phospho-alpha-D-ribose 1-diphosphate → L-Glutamate + Diphosphate + 5-Phospho-beta-D-ribosylamine in the cytosol. Glutamine phosphoribosyldiphosphate amidotransferase (EC 2.4.2.14), encoded by k79_58_69.
- ATP + Glycine + 5-Phospho-beta-D-ribosylamine ⇌ ADP + N1-(5-Phospho-D-ribosyl)glycinamide + H+ + Phosphate in the cytosol. Phosphoribosylglycinamide synthase (EC 6.3.4.13), encoded by k79_58_70 or k79_58_73.
- ATP + Formate + N1-(5-Phospho-D-ribosyl)glycinamide → ADP + N2-Formyl-N1-(5-phospho-D-ribosyl)glycinamide + H+ + Phosphate in the cytosol. GAR transformylase-T (EC 2.1.2.-), encoded by k79_58_66 or k79_58_71.
- L-Aspartate + Carbamoyl phosphate → N-Carbamoyl-L-aspartate + H+ + Phosphate in the cytosol. Aspartate carbamoyltransferase (EC 2.1.3.2), encoded by k79_26_25 or k79_26_28 or (k79_26_25 and k79_26_26).
- (S)-Dihydroorotate + H2O ⇌ N-Carbamoyl-L-aspartate + H+ in the cytosol. Dihydroorotase (EC 3.5.2.3), encoded by k79_26_25 or k79_26_26.
- ATP + L-Glutamine + H2O + UTP → ADP + CTP + L-Glutamate + 2 H+ + Phosphate in the cytosol. CTP synthase (glutamine) (EC 6.3.4.2), encoded by k79_30_1.
- (S)-Dihydroorotate + Ubiquinone-8 → Orotate + Ubiquinol-8 in the cytosol. Dihydoorotic acid dehydrogenase (quinone8), encoded by k79_26_29 or k79_26_30 or (k79_26_29 and k79_26_30).
- (S)-Dihydroorotate + Menaquinone 8 → Menaquinol 8 + Orotate in the cytosol. Dihydroorotic acid (menaquinone-8), encoded by k79_26_30 or (k79_26_29 and k79_26_30).
- (S)-Dihydroorotate + O2 → Hydrogen peroxide + Orotate in the cytosol. Dihydoorotic acid dehydrogenase  irreversible (EC 1.3.99.11), encoded by k79_26_29 and k79_26_30.
- H2O + IMP + NAD+ → H+ + NADH + Xanthosine 5'-phosphate in the cytosol. IMP dehydrogenase (EC 1.1.1.205), encoded by k79_58_63.
- ATP + Ammonium + Xanthosine 5'-phosphate → AMP + GMP + 2 H+ + Diphosphate in the cytosol. GMP synthase (EC 6.3.5.2), encoded by k79_26_9.
- DATP + GMP ⇌ DADP + GDP in the cytosol. Guanylate kinase  GMPdATP (EC 2.7.4.8), encoded by k79_65_10.
- ATP + L-Glutamine + H2O + Xanthosine 5'-phosphate → AMP + L-Glutamate + GMP + 2 H+ + Diphosphate in the cytosol. GMP synthase (EC 6.3.5.2), encoded by k79_26_9.
- H+ + Orotidine 5'-phosphate → CO2 + UMP in the cytosol. Orotidine-5'-phosphate decarboxylase (EC 4.1.1.23), encoded by k79_26_36 or k79_26_37.
- 5-amino-1-(5-phospho-D-ribosyl)imidazole-4-carboxylate + L-Aspartate + ATP → (S)-2-[5-Amino-1-(5-phospho-D-ribosyl)imidazole-4-carboxamido]succinate + ADP + H+ + Phosphate in the cytosol. Phosphoribosylaminoimidazolesuccinocarboxamide synthase (EC 6.3.2.6), encoded by k79_58_68.
- ATP + Pseudouridine → ADP + H+ + Pseudouridine 5 phosphate in the cytosol. Pseudouridine kinase, encoded by k79_5_107.
- Alpha-D-Ribose 5-phosphate + Uracil ⇌ H2O + Pseudouridine 5 phosphate in the cytosol. YUMP synthetase, encoded by k79_63_44 or (k79_41_7 and k79_63_44) or (k79_65_33 and k79_67_66 and k79_95_16).